One subsystem of SRR9205603.asm1 (Gibbons-Lab/2021_microbiome_course_data), a genome-scale metabolic model of an organism or community that the file does not name: 5 reactions and 3 genes.
The model file names no subsystems; reactions are grouped by the subsystem or pathway that their identifiers have in BiGG, VMH, KEGG or MetaCyc, so a group may be only a fragment of its pathway.

- ATP + Deamino-NAD+ + L-Glutamine + H2O -> AMP + L-Glutamate + H+ + NAD+ + Diphosphate in the cytosol. Nicotinate-mononucleotide adenylyltransferase (EC 6.3.5.1), encoded by k141_59_171.
- H2O + NMN -> Phosphate + N Ribosylnicotinamide in the cytosol. Nicotinamide ribonucleotide phosphohydrolase (EC 3.1.3.-, 3.1.3.5), encoded by k141_66_16.
- Phosphate + N Ribosylnicotinamide <-> H+ + Nicotinamide + Alpha-D-Ribose 1-phosphate in the cytosol. Purine nucleoside phosphorylase (EC 2.4.2.1), encoded by k141_116_15.
- H+ + Nicotinate + Alpha-D-Ribose 1-phosphate -> Nicotinate D-ribonucleoside + Phosphate in the cytosol. Nucleotide phosphatase (EC 2.4.2.1), encoded by k141_116_15.
- H2O + Nicotinate D-ribonucleotide -> Nicotinate D-ribonucleoside + Phosphate in the cytosol. 5'-nucleotidase (EC 3.1.3.-, 3.1.3.5), encoded by k141_66_16.

Genes: k141_59_171, k141_66_16, k141_116_15

Subsystem: NAD Metabolism